De Novo Triacylglycerol Biosynthesis TG(14:0/20:3(5Z,8Z,11Z)/24:0) (SMP0088257, PW089276)

Organism: Rattus norvegicus
Category: Metabolic
Propagated by homology from PW017399

Reactions and transport:
1. NADH + Dihydroxyacetone phosphate + Hydrogen Ion => NAD + Glycerol 3-phosphate; catalyst: Glycerol-3-phosphate dehydrogenase [NAD(+)], cytoplasmic (Gpd1l)
2. Tetradecanoyl-CoA + Glycerol 3-phosphate => Coenzyme A + LPA(14:0/0:0); catalyst: Glycerol-3-phosphate acyltransferase 2, mitochondrial (Gpat2)
3. Transport: LPA(14:0/0:0) [Mitochondrial Outer Membrane] => LPA(14:0/0:0) [Endoplasmic Reticulum Membrane]
4. LPA(14:0/0:0) + Meadoyl-CoA => Coenzyme A + PA(14:0/20:3(5Z,8Z,11Z)); catalyst: 1-acylglycerol-3-phosphate O-acyltransferase 1
5. Water + PA(14:0/20:3(5Z,8Z,11Z)) => DG(14:0/20:3(5Z,8Z,11Z)/0:0) + Phosphate; catalyst: Lipin 2
6. Tetracosanoyl-CoA + DG(14:0/20:3(5Z,8Z,11Z)/0:0) => Coenzyme A + TG(14:0/20:3(5Z,8Z,11Z)/24:0); catalyst: Diacylglycerol O-acyltransferase (Dgat1)

Linked pathways:
Glycolysis via Dihydroxyacetone phosphate

Proteins:
Glycerol-3-phosphate dehydrogenase [NAD(+)] (Gpd1l, D3ZAP9); Glycerol-3-phosphate acyltransferase 2, mitochondrial (Gpat2, D3ZI76); 1-acylglycerol-3-phosphate O-acyltransferase 1; Lipin 2; Diacylglycerol O-acyltransferase 1 (Dgat1, Q9ERM3)

Metabolites:
Coenzyme A; DG(14:0/20:3(5Z,8Z,11Z)/0:0); Dihydroxyacetone phosphate; Glycerol 3-phosphate; Hydrogen Ion; LPA(14:0/0:0); Meadoyl-CoA; NAD; NADH; PA(14:0/20:3(5Z,8Z,11Z)); Phosphate; TG(14:0/20:3(5Z,8Z,11Z)/24:0); Tetracosanoyl-CoA; Tetradecanoyl-CoA; Water

Summary:
A triglyceride (TG, triacylglycerol, TAG, or triacylglyceride) is an ester derived from glycerol and three fatty acids. Triglycerides are the main constituents of body fat in humans and other animals, as well as vegetable fat. They are also present in the blood to enable the bidirectional transference of adipose fat and blood glucose from the liver, and are a major component of human skin oils (Wikipedia). De novo biosynthesis of triglycerides is also known as the phosphatidic acid pathway, and it is mainly associated with the liver and adipose tissue. All membrane-localized enzymes are coloured dark green in the image. First, dihydroxyacetone phosphate (or glycerone phosphate) from glycolysis is used by the cytosolic enzyme glycerol-3-phosphate dehydrogenase [NAD(+)] to synthesize sn-glycerol 3-phosphate. Second, the mitochondrial outer membrane enzyme glycerol-3-phosphate acyltransferase esterifies an acyl-group to the sn-1 position of sn-glycerol 3-phosphate to form 1-acyl-sn-glycerol 3-phosphate (lysophosphatidic acid or LPA). The next three steps are localized to the endoplasmic reticulum membrane. The enzyme 1-acyl-sn-glycerol-3-phosphate acyltransferase converts LPA into phosphatidic acid (1,2-diacyl-sn-glycerol 3-phosphate) by esterifying an acyl-group to the sn-2 position of the glycerol backbone. Next, magnesium-dependent phosphatidate phosphatase catalyzes the conversion of phosphatidic acid into diacylglycerol. Last, the enzyme diacylglycerol O-acyltransferase synthesizes triacylglycerol from diacylglycerol and a fatty acyl-CoA.